Pyruvate metabolism in Lactococcus garvieae ATCC 49156
Subsystem of EMBL GEMs Lactococcus garvieae ATCC 49156, a genome-scale metabolic model of Lactococcus garvieae ATCC 49156. It holds 9 reactions and 7 genes.
The model file names no subsystems; reactions are grouped by the subsystem or pathway that their identifiers have in BiGG, VMH, KEGG or MetaCyc, so a group may be only a fragment of its pathway.

1. Acetate kinase, EC 2.7.2.15
   Acetate + ATP ⇌ Acetyl phosphate + ADP  (cytosol)
   Genes: WP_003133320.1 or WP_014025403.1

2. Phosphotransacetylase, EC 2.3.1.8
   Acetyl-CoA + Phosphate ⇌ Acetyl phosphate + CoA  (cytosol)
   Genes: pta [WP_014024545_1]

3. Aldose reductase (acetol)
   Acetol + H+ + NADPH → (S)-Propane-1,2-diol + NADP+  (cytosol)

4. Pyruvate formate lyase, EC 2.3.1.54
   CoA + Pyruvate → Acetyl-CoA + Formate  (cytosol)
   Genes: WP_003134012.1 or (WP_003134012.1 and WP_014024318.1)

5. Acetaldehyde dehydrogenase (acetylating), EC 1.2.1.10
   Acetaldehyde + CoA + NAD+ ⇌ Acetyl-CoA + H+ + NADH  (cytosol)
   Genes: WP_014025491.1

6. Acetaldehyde dehydrogenase
   Acetyl-CoA + 2 H+ + 2 NADH → CoA + Ethanol + 2 NAD+  (cytosol)
   Genes: WP_014025491.1

7. Alcohol dehydrogenase (ethanol), EC 1.1.1.71
   Ethanol + NAD+ ⇌ Acetaldehyde + H+ + NADH  (cytosol)
   Genes: WP_014025152.1 or WP_014025491.1

8. Alcohol dehydrogenase  reverse rxn  acetaldehyde   ethanol, EC 1.1.1.71
   Acetaldehyde + H+ + NADH → Ethanol + NAD+  (cytosol)
   Genes: WP_014025152.1 or WP_014025491.1

9. Succinyl-CoA:acetate CoA transferase, EC 2.8.3.18
   Acetate + Succinyl-CoA ⇌ Acetyl-CoA + Succinate  (cytosol)

Genes: WP_014025491.1, WP_003133320.1, WP_014025403.1, WP_014025152.1, WP_003134012.1, WP_014024318.1, pta